One subsystem of blankName (saracardoso/Metabolic_Models), a genome-scale metabolic model of Homo sapiens: 61 reactions and 39 genes.

reaction | equation | compartment | EC | gene rule | PMID
MAR01305 | arachidonate + 2 O2 → prostaglandin G2 | endoplasmic reticulum | 1.14.99.1 | PTGS2 or PTGS1 | 4521806, 4776443 Closed in the default model.
MAR01307 | 2 H+ + prostaglandin G2 → H2O + prostaglandin H2 | endoplasmic reticulum | 1.14.99.1 | PTGS2 or PTGS1 | 4514999 Closed in the default model.
MAR01308 | prostaglandin H2 → prostaglandin I2 | endoplasmic reticulum | 5.3.99.4 | PTGIS | 15115769 Closed in the default model.
MAR01313 | prostaglandin H2 → thromboxane A2 | endoplasmic reticulum | 5.3.99.5 | TBXAS1 | 7925341, 11465543 Closed in the default model.
MAR01315 | H2O + thromboxane A2 → thromboxane B2 | endoplasmic reticulum | - | - | - Closed in the default model.
MAR01310 | 6-oxo-prostaglandin F1alpha → H2O + prostaglandin I2 | endoplasmic reticulum | - | - | 10534257 Closed in the default model.
NAD Dependent 11-Hydroxythromboxane B2 Dehydrogenase | 11-dehydro-thromboxane B2 + H+ + NADH ⇌ NAD+ + thromboxane B2 | cytosol | - | - | -
MAR01319 | 6-oxo-prostaglandin E1 + H+ + NADH ⇌ 6-oxo-prostaglandin F1alpha + NAD+ | cytosol | - | - | -
MAR01318 | 6-oxo-prostaglandin F1alpha → H2O + prostaglandin I2 | cytosol | - | - | - Closed in the default model.
MAR01320 | 6-oxo-prostaglandin F1alpha + 2 H+ + 2 NADH ⇌ H2O + 2 NAD+ + prostaglandin F1alpha | cytosol | - | - | -
MAR01321 | H2O + prostaglandin A2 → prostaglandin E2 | cytosol | 4.2.1.- | RPP14 or SCARF2 | 10200320, 234423 Closed in the default model.
MAR01324 | H2O + prostaglandin B2 ⇌ prostaglandin E2 | cytosol | - | - | 11447235
MAR01341 | H2O + prostaglandin-PGE2-glyceryl ester ⇌ glycerol + H+ + prostaglandin E2 | cytosol | 3.1.-.- | - | 11447235
MAR01342 | H2O + prostaglandin-PGE2-1-glyceryl ester ⇌ glycerol + H+ + prostaglandin E2 | cytosol | 3.1.-.- | - | 11447235
MAR01343 | H2O + prostaglandin-PGE2-3-glyceryl ester ⇌ glycerol + H+ + prostaglandin E2 | cytosol | 3.1.-.- | - | 11447235
MAR01347 | 2-arachidonoylglycerol + H2O ⇌ arachidonate + glycerol + H+ | cytosol | 3.5.1.99 | FAAH | 12023533, 11585048
MAR01346 | arachidonate + ethanolamine → anandamide + H2O | cytosol | 3.5.1.99 | FAAH | 11585048, 12023533, 12060782, 11585048
MAR01364 | arachidonate + O2- → 12-peroxy-(5Z,8Z,10E,14Z)-eicosatetraenoate + H+ | cytosol | - | - | 2123555 Closed in the default model.
MAR01365 | 12-peroxy-(5Z,8Z,10E,14Z)-eicosatetraenoate + ascorbate + O2 → 11,15-cyclo-12,14-cycloperoxy-8-hydroperoxy-(5Z,9E)-eicosadienoate + monodehydroascorbate | cytosol | - | - | 2123555
MAR01366 | 11,15-cyclo-12,14-cycloperoxy-8-hydroperoxy-(5Z,9E)-eicosadienoate + 4 H+ ⇌ 11,15-cyclo-8,12,14-trihydroxy-(5Z,9E)-eicosadienoic acid + H2O | cytosol | - | - | 2123555
MAR01322 | prostaglandin A2 → prostaglandin C2 | cytosol | 5.3.-.- | - | 234423 Closed in the default model.
MAR01323 | prostaglandin B2 → prostaglandin C2 | cytosol | 5.3.3.9 | - | 234423 Closed in the default model.
MAR01328 | 15-keto-prostaglandin F2alpha + H+ + NADH ⇌ NAD+ + prostaglandin F2alpha | cytosol | - | - | -
MAR01325 | NAD+ + prostaglandin F2alpha → H+ + NADH + prostaglandin H2 | cytosol | 1.1.1.188 | AKR1C3 | - Closed in the default model.
MAR01312 | prostaglandin H2 → prostaglandin E2 | cytosol | 5.3.99.3 | PTGES3 or PTGES2 or PTGES | 10922363 Closed in the default model.
MAR01330 | prostaglandin H2 → prostaglandin D2 | cytosol | 5.3.99.2 | PTGDS or HPGDS | - Closed in the default model.
MAR01329 | H+ + NADPH + prostaglandin D2 ⇌ NADP+ + prostaglandin F2alpha | cytosol | 1.1.1.188 | AKR1C3 | -
MAR01326 | NADP+ + prostaglandin F2alpha → H+ + NADPH + prostaglandin H2 | cytosol | 1.1.1.188 | AKR1C3 | 12543809, 7948008 Closed in the default model.
MAR01327 | NADP+ + prostaglandin F2alpha → H+ + NADPH + prostaglandin E2 | cytosol | 1.1.1.184, 1.1.1.189 | DHRS4 or CBR1 or CBR3 or AKR1C3 | - Closed in the default model.
MAR01336 | 15-dehydro-prostaglandin D2 + H+ + NADPH ⇌ NADP+ + prostaglandin D2 | cytosol | - | - | -
MAR01338 | 15-deoxy-delta-12,14-PGD2 + H2O ⇌ prostaglandin D2 | cytosol | - | - | -
MAR01383 | 9-deoxy-delta12-PGD2 + H2O ⇌ 2 H+ + prostaglandin D2 | cytosol | - | - | 9755286
MAR01333 | H2O + prostaglandin J2 ⇌ prostaglandin D2 | endoplasmic reticulum | - | - | 9755286, 10200320, 10200320, 11786541, 8521498, 8521498, 11786541
MAR01334 | 15-deoxy-PGD2 + H2O → prostaglandin D2 | cytosol | - | - | 8521498, 11786541 Closed in the default model.
MAR01335 | delta-12-prostaglandin J2 + H2O → prostaglandin D2 | endoplasmic reticulum | - | - | 9755286 Closed in the default model.
MAR01337 | 13,14-dihydro-15-keto-PGD2 ⇌ 15-dehydro-prostaglandin D2 + 2 H+ | cytosol | - | - | -
MAR01339 | 12(S)-HHT + H+ + malonic-dialdehyde → prostaglandin H2 | cytosol | 5.3.99.5 | TBXAS1 | 6812567, 6440597, 11097184, 6440597 Closed in the default model.
MAR01344 | 15-oxo-prostaglandin E2-glyceryl ester + H+ + NADPH ⇌ NADP+ + prostaglandin-PGE2-glyceryl ester | cytosol | 1.1.1.141 | HPGD | -
MAR01345 | H2O + prostaglandin-PGB2-glyceryl ester ⇌ prostaglandin-PGE2-glyceryl ester | cytosol | - | - | 11447235
MAR01350 | 2-arachidonoylglycerol + O2 → 12-hydroperoxyeicosatetraenoate-glyceryl-ester | cytosol | 1.14.99.1 | PTGS2 or PTGS1 | 12244105
MAR01370 | GSH + prostaglandin A2 ⇌ S-(PGA2)-glutathione | cytosol | 2.5.1.18 | MGST1 or GSTO2 or GSTP1 or MGST2 or GSTT2 or GSTZ1 or GSTT2B or GSTM1 or GSTM5 or GSTM3 or MGST3 or PTGES or GSTO1 or HPGDS or GSTM4 or GSTA4 or GSTA3 or GSTA5 or GSTK1 or GSTM2 or GSTA1 or GSTA2 | 9755286
MAR01374 | 15-deoxy-delta-12,14-PGJ2 + H2O ⇌ delta-12-prostaglandin J2 | cytosol | - | - | -
MAR01373 | delta-12-prostaglandin J2 ⇌ prostaglandin J2 | cytosol | - | - | -
MAR01332 | H2O + prostaglandin J2 → prostaglandin D2 | cytosol | - | - | 9755286, 10200320, 10200320, 11786541, 8521498, 8521498, 11786541 Closed in the default model.
MAR01367 | GSH + prostaglandin J2 ⇌ S-(PGJ2)-glutathione | cytosol | 1.1.1.188, 2.5.1.18 | MGST1 or GSTO2 or GSTP1 or MGST2 or GSTT2 or GSTZ1 or GSTT2B or GSTM1 or GSTM5 or GSTM3 or MGST3 or PTGES or GSTO1 or HPGDS or GSTM4 or GSTA4 or GSTA3 or GSTA5 or AKR1C3 or GSTK1 or GSTM2 or GSTA1 or GSTA2 | 9755286, 9755286
MAR01379 | delta-12-prostaglandin J2 + GSH ⇌ S-(9-deoxy-delta9,12-PGD2)-glutathione | cytosol | 2.5.1.18 | MGST1 or GSTO2 or GSTP1 or MGST2 or GSTT2 or GSTZ1 or GSTT2B or GSTM1 or GSTM5 or GSTM3 or MGST3 or PTGES or GSTO1 or HPGDS or GSTM4 or GSTA4 or GSTA3 or GSTA5 or GSTK1 or GSTM2 or GSTA1 or GSTA2 | 9755286
MAR01382 | H+ + NADPH + S-(9-deoxy-delta9,12-PGD2)-glutathione ⇌ NADP+ + S-(11-OH-9-deoxy-delta9,12-PGD2)-glutathione | cytosol | 1.1.1.188 | AKR1C3 | 9755286
MAR01375 | 15-deoxy-prostaglandin J2 + H2O → prostaglandin J2 | cytosol | - | - | 10200320, 8521498, 11786541 Closed in the default model.
MAR01376 | 15-deoxy-prostaglandin J2 + H2O → delta-12-prostaglandin J2 | cytosol | - | - | 11786541, 8521498, 11786541, 8521498 Closed in the default model.
MAR01384 | 9-deoxy-delta12-PGD2 + GSH ⇌ S-(9-deoxy-delta12-PGD2)-glutathione | cytosol | 2.5.1.18 | MGST1 or GSTO2 or GSTP1 or MGST2 or GSTT2 or GSTZ1 or GSTT2B or GSTM1 or GSTM5 or GSTM3 or MGST3 or PTGES or GSTO1 or HPGDS or GSTM4 or GSTA4 or GSTA3 or GSTA5 or GSTK1 or GSTM2 or GSTA1 or GSTA2 | 9755286
MAR01387 | H+ + NADPH + S-(9-deoxy-delta12-PGD2)-glutathione ⇌ NADP+ + S-(11-hydroxy-9-deoxy-delta12-PGD2)-glutathione | cytosol | 1.1.1.188 | AKR1C3 | 9755286
MAR01388 | dihomo-gamma-linolenate + O2 → 15-HpETrE | cytosol | 1.13.11.33 | ALOX15 or ALOX15B | -
MAR01389 | 15(S)-HETrE + H2O ⇌ 15-HpETrE + 2 H+ | cytosol | - | - | 10617998, 1329675
MAR01390 | dihomo-gamma-linolenate + 2 O2 → prostaglandin G1 | cytosol | 1.14.99.1 | PTGS2 or PTGS1 | 9115911, 9732298 Closed in the default model.
MAR01391 | dihomo-gamma-linolenate + 2 O2 → prostaglandin G1 | endoplasmic reticulum | 1.14.99.1 | PTGS2 or PTGS1 | 9115911, 9732298
MAR01393 | 2 H+ + prostaglandin G1 ⇌ H2O + prostaglandin H1 | endoplasmic reticulum | 1.14.99.1 | PTGS2 or PTGS1 | -
MAR01395 | H2O + prostaglandin A1 ⇌ prostaglandin E1 | cytosol | 4.2.1.- | RPP14 or SCARF2 | 234423
MAR01394 | prostaglandin E1 → prostaglandin H1 | cytosol | 5.3.99.3 | PTGES3 or PTGES2 or PTGES | 9732298, 9115911 Closed in the default model.
MAR01398 | GSH + prostaglandin A1 ⇌ S-(PGA1)-glutathione | cytosol | 2.5.1.18 | MGST1 or GSTO2 or GSTP1 or MGST2 or GSTT2 or GSTZ1 or GSTT2B or GSTM1 or GSTM5 or GSTM3 or MGST3 or PTGES or GSTO1 or HPGDS or GSTM4 or GSTA4 or GSTA3 or GSTA5 or GSTK1 or GSTM2 or GSTA1 or GSTA2 | 9755286
MAR01401 | prostaglandin A1 → prostaglandin C1 | cytosol | 5.3.3.9 | - | 234423 Closed in the default model.
MAR01402 | prostaglandin B1 → prostaglandin C1 | cytosol | 5.3.3.9 | - | 234423 Closed in the default model.

Subsystem: Prostaglandin biosynthesis